# Valine, leucine and isoleucine biosynthesis - Enterobacter sp. R4-368
KEGG pathway enr00290
Organism: Enterobacter sp. R4-368 (Prokaryotes > Bacteria > Enterobacteria > Enterobacter)
Projected from a reference pathway through KEGG orthologs, so not all of it need apply to this organism.
Class: Metabolism > Amino acid metabolism

Valine/isoleucine biosynthesis, pyruvate => valine / 2-oxobutanoate => isoleucine (module M00019, complete in this genome)
1) Pyruvate => (S)-2-Acetolactate. (S)-2-Acetolactate + CO2 <=> 2 Pyruvate (R00226, EC 2.2.1.6). Catalysed by acetolactate synthase I/II/III large subunit: H650_11320, H650_14815, H650_16000, H650_19220; acetolactate synthase I/III small subunit: H650_14810, ilvH (H650_19225); acetolactate synthase II small subunit: ilvM (H650_16005).
2) (S)-2-Acetolactate <=> 3-Hydroxy-3-methyl-2-oxobutanoic acid (R05071, EC 1.1.1.86). Catalysed by ketol-acid reductoisomerase: H650_16030.
3) 3-Hydroxy-3-methyl-2-oxobutanoic acid <=> (R)-2,3-Dihydroxy-3-methylbutanoate. (R)-2,3-Dihydroxy-3-methylbutanoate + NADP+ <=> 3-Hydroxy-3-methyl-2-oxobutanoic acid + NADPH + H+ (R04440, EC 1.1.1.86). Catalysed by ketol-acid reductoisomerase: H650_16030.
  Alternative to steps 2-3: (S)-2-Acetolactate => (R)-2,3-Dihydroxy-3-methylbutanoate. (R)-2,3-Dihydroxy-3-methylbutanoate + NADP+ <=> (S)-2-Acetolactate + NADPH + H+ (R04439, EC 1.1.1.86). Catalysed by ketol-acid reductoisomerase: H650_16030.
4) (R)-2,3-Dihydroxy-3-methylbutanoate => 3-Methyl-2-oxobutanoic acid. (R)-2,3-Dihydroxy-3-methylbutanoate <=> 3-Methyl-2-oxobutanoic acid + H2O (R04441, EC 4.2.1.9). Catalysed by dihydroxy-acid dehydratase: H650_16015.
5) 3-Methyl-2-oxobutanoic acid => L-Valine. L-Valine + 2-Oxoglutarate <=> 3-Methyl-2-oxobutanoic acid + L-Glutamate (R01214, EC 2.6.1.42). Catalysed by branched-chain amino acid aminotransferase: H650_16010.
6) New starting compound: 2-Oxobutanoate => (S)-2-Aceto-2-hydroxybutanoate. Pyruvate + 2-Oxobutanoate <=> (S)-2-Aceto-2-hydroxybutanoate + CO2 (R08648, EC 2.2.1.6). Catalysed by acetolactate synthase I/II/III large subunit: H650_11320, H650_14815, H650_16000, H650_19220; acetolactate synthase I/III small subunit: H650_14810, ilvH; acetolactate synthase II small subunit: ilvM.
7) (S)-2-Aceto-2-hydroxybutanoate <=> (R)-3-Hydroxy-3-methyl-2-oxopentanoate (R05069, EC 1.1.1.86). Catalysed by ketol-acid reductoisomerase: H650_16030.
8) (R)-3-Hydroxy-3-methyl-2-oxopentanoate <=> (R)-2,3-Dihydroxy-3-methylpentanoate. (R)-2,3-Dihydroxy-3-methylpentanoate + NADP+ <=> (R)-3-Hydroxy-3-methyl-2-oxopentanoate + NADPH + H+ (R05068, EC 1.1.1.86). Catalysed by ketol-acid reductoisomerase: H650_16030.
9) (R)-2,3-Dihydroxy-3-methylpentanoate => (S)-3-Methyl-2-oxopentanoic acid. (R)-2,3-Dihydroxy-3-methylpentanoate <=> (S)-3-Methyl-2-oxopentanoic acid + H2O (R05070, EC 4.2.1.9). Catalysed by dihydroxy-acid dehydratase: H650_16015.
10) (S)-3-Methyl-2-oxopentanoic acid => L-Isoleucine. L-Isoleucine + 2-Oxoglutarate <=> (S)-3-Methyl-2-oxopentanoic acid + L-Glutamate (R02199, EC 2.6.1.42). Catalysed by branched-chain amino acid aminotransferase: H650_16010.

Leucine biosynthesis, 2-oxoisovalerate => 2-oxoisocaproate (module M00432, complete in this genome)
1) 3-Methyl-2-oxobutanoic acid + Acetyl-CoA => alpha-Isopropylmalate. alpha-Isopropylmalate + CoA <=> Acetyl-CoA + 3-Methyl-2-oxobutanoic acid + H2O (R01213, EC 2.3.3.13). Catalysed by 2-isopropylmalate synthase: H650_19210, H650_21785.
2) alpha-Isopropylmalate <=> (2R,3S)-3-Isopropylmalate. alpha-Isopropylmalate <=> 2-Isopropylmaleate + H2O (R03968, EC 4.2.1.33). Catalysed by 3-isopropylmalate/(R)-2-methylmalate dehydratase large subunit: H650_19200; 3-isopropylmalate/(R)-2-methylmalate dehydratase small subunit: leuD (H650_19195). Then: (2R,3S)-3-Isopropylmalate <=> 2-Isopropylmaleate + H2O (R04001, EC 4.2.1.33). Catalysed by 3-isopropylmalate/(R)-2-methylmalate dehydratase large subunit: H650_19200; 3-isopropylmalate/(R)-2-methylmalate dehydratase small subunit: leuD.
3) (2R,3S)-3-Isopropylmalate => 4-Methyl-2-oxopentanoate. (2R,3S)-3-Isopropylmalate + NAD+ <=> (2S)-2-Isopropyl-3-oxosuccinate + NADH + H+ (R04426, EC 1.1.1.85). Catalysed by 3-isopropylmalate dehydrogenase: H650_19205. Then: 4-Methyl-2-oxopentanoate + CO2 <=> (2S)-2-Isopropyl-3-oxosuccinate (R01652). Non-enzymatic.

Isoleucine biosynthesis, pyruvate => 2-oxobutanoate (module M00535, partly present)
1) Pyruvate => (R)-2-Methylmalate. Reaction R07399. No gene is listed for this step.
2) (R)-2-Methylmalate => 2-Methylmaleate. (R)-2-Methylmalate <=> 2-Methylmaleate + H2O (R03896, EC 4.2.1.35). Catalysed by 3-isopropylmalate/(R)-2-methylmalate dehydratase large subunit: H650_19200; 3-isopropylmalate/(R)-2-methylmalate dehydratase small subunit: leuD.
3) 2-Methylmaleate => D-erythro-3-Methylmalate. 2-Methylmaleate + H2O <=> D-erythro-3-Methylmalate (R03898, EC 4.2.1.35). Catalysed by 3-isopropylmalate/(R)-2-methylmalate dehydratase large subunit: H650_19200; 3-isopropylmalate/(R)-2-methylmalate dehydratase small subunit: leuD.
4) D-erythro-3-Methylmalate => 2-Oxobutanoate. 2-Oxobutanoate + CO2 + NADH + H+ <=> D-erythro-3-Methylmalate + NAD+ (R00994, EC 1.1.1.85). Catalysed by 3-isopropylmalate dehydrogenase: H650_19205.

Further reactions
  L-Threonine => 2-Oxobutanoate. L-Threonine <=> 2-Oxobutanoate + Ammonia (R00996, EC 4.3.1.19). Catalysed by threonine dehydratase: H650_16020.
  3-Methyl-2-oxobutanoic acid <=> L-Valine. L-Valine + Pyruvate <=> 3-Methyl-2-oxobutanoic acid + L-Alanine (R01215, EC 2.6.1.66). Catalysed by valine--pyruvate aminotransferase: avtA (H650_14320); alanine-synthesizing transaminase: H650_07325.
  L-Leucine <=> 4-Methyl-2-oxopentanoate. L-Leucine + 2-Oxoglutarate <=> 4-Methyl-2-oxopentanoate + L-Glutamate (R01090, EC 2.6.1.42). Catalysed by branched-chain amino acid aminotransferase: H650_16010.

Modules complete in this genome
  Valine/isoleucine biosynthesis, pyruvate => valine / 2-oxobutanoate => isoleucine (M00019)
  Isoleucine biosynthesis, threonine => 2-oxobutanoate => isoleucine (M00570)
  Leucine biosynthesis, 2-oxoisovalerate => 2-oxoisocaproate (M00432)
